Burkholderia_pseudomallei_K96243_SEED_model (yw595/SEED): Reactions with no subsystem (part 3 of 4)
Organism: Burkholderia pseudomallei K96243
685 reactions and 510 genes.

- 5-methyl-3-hydroxy-hexanoyl-ACP ⇌ H2O + 5-methyl-trans-hex-2-enoyl-ACP in the cytosol. 5-methyl-3-hydroxy-hexanoyl-ACP hydro-lyase (EC 4.2.1.0), encoded by peg.4467.
- NADH + H+ + 5-methyl-trans-hex-2-enoyl-ACP → NAD + 5-methyl-hexanoyl-ACP in the cytosol. 5-methyl-trans-hex-2-enoyl-ACP:NAD+ oxidoreductase (A-specific) (EC 1.3.1.0), encoded by peg.4442.
- H+ + Malonyl-acyl-carrierprotein- + 5-methyl-hexanoyl-ACP → CO2 + ACP + 7-methyl-3-oxo-octanoyl-ACP in the cytosol. 5-methyl-hexanoyl-ACP:malonyl-[acyl-carrier-protein] C-acyltransferase (decarboxylating) (EC 2.3.1.0), encoded by (peg.4757 and peg.4760) or (peg.4757 and peg.5090 and peg.5092).
- NADPH + H+ + 7-methyl-3-oxo-octanoyl-ACP ⇌ NADP + 7-methyl-3-hydroxy-octanoyl-ACP in the cytosol. 7-methyl-3-oxo-octanoyl-ACP:NADP+ oxidoreductase (EC 1.1.1.0), encoded by (peg.3202) or (peg.4764).
- 7-methyl-3-hydroxy-octanoyl-ACP ⇌ H2O + 7-methyl-trans-oct-2-enoyl-ACP in the cytosol. 7-methyl-3-hydroxy-octanoyl-ACP hydro-lyase (EC 4.2.1.0), encoded by peg.4467.
- NADH + H+ + 7-methyl-trans-oct-2-enoyl-ACP → NAD + 7-methyl-octanoyl-ACP in the cytosol. 7-methyl-trans-oct-2-enoyl-ACP:NAD+ oxidoreductase (A-specific) (EC 1.3.1.0), encoded by peg.4442.
- H+ + Malonyl-acyl-carrierprotein- + 7-methyl-octanoyl-ACP → CO2 + ACP + 9-methyl-3-oxo-decanoyl-ACP in the cytosol. 7-methyl-octanoyl-ACP:malonyl-[acyl-carrier-protein] C-acyltransferase (decarboxylating) (EC 2.3.1.0), encoded by (peg.4757 and peg.4760) or (peg.4757 and peg.5090 and peg.5092).
- NADPH + H+ + 9-methyl-3-oxo-decanoyl-ACP ⇌ NADP + 9-methyl-3-hydroxy-decanoyl-ACP in the cytosol. 9-methyl-3-oxo-decanoyl-ACP:NADP+ oxidoreductase (EC 1.1.1.0), encoded by (peg.3202) or (peg.4764).
- 9-methyl-3-hydroxy-decanoyl-ACP ⇌ H2O + 9-methyl-trans-dec-2-enoyl-ACP in the cytosol. 9-methyl-3-hydroxy-decanoyl-ACP hydro-lyase (EC 4.2.1.0), encoded by peg.4467.
- NADH + H+ + 9-methyl-trans-dec-2-enoyl-ACP → NAD + 9-methyl-decanoyl-ACP in the cytosol. 9-methyl-trans-dec-2-enoyl-ACP:NAD+ oxidoreductase (A-specific) (EC 1.3.1.0), encoded by peg.4442.
- H+ + Malonyl-acyl-carrierprotein- + 9-methyl-decanoyl-ACP → CO2 + ACP + 11-methyl-3-oxo-dodecanoyl-ACP in the cytosol. 9-methyl-decanoyl-ACP:malonyl-[acyl-carrier-protein] C-acyltransferase (decarboxylating) (EC 2.3.1.0), encoded by (peg.4757 and peg.4760) or (peg.4757 and peg.5090 and peg.5092).
- NADPH + H+ + 11-methyl-3-oxo-dodecanoyl-ACP ⇌ NADP + 11-methyl-3-hydroxy-dodecanoyl-ACP in the cytosol. 11-methyl-3-oxo-dodecanoyl-ACP:NADP+ oxidoreductase (EC 1.1.1.0), encoded by (peg.3202) or (peg.4764).
- 11-methyl-3-hydroxy-dodecanoyl-ACP ⇌ H2O + 11-methyl-trans-dodec-2-enoyl-ACP in the cytosol. 11-methyl-3-hydroxy-dodecanoyl-ACP hydro-lyase (EC 4.2.1.0), encoded by peg.4467.
- NADH + H+ + 11-methyl-trans-dodec-2-enoyl-ACP → NAD + 11-methyl-dodecanoyl-ACP in the cytosol. 11-methyl-trans-dodec-2-enoyl-ACP:NAD+ oxidoreductase (A-specific) (EC 1.3.1.0), encoded by peg.4442.
- H+ + Malonyl-acyl-carrierprotein- + 11-methyl-dodecanoyl-ACP → CO2 + ACP + 13-methyl-3-oxo-tetra-decanoyl-ACP in the cytosol. 11-methyl-dodecanoyl-ACP:malonyl-[acyl-carrier-protein] C-acyltransferase (decarboxylating) (EC 2.3.1.0), encoded by (peg.4757 and peg.4760) or (peg.4757 and peg.5090 and peg.5092).
- NADPH + H+ + 13-methyl-3-oxo-tetra-decanoyl-ACP ⇌ NADP + 13-methyl-3-hydroxy-tetra-decanoyl-ACP in the cytosol. 13-methyl-3-oxo-tetra-decanoyl-ACP:NADP+ oxidoreductase (EC 1.1.1.0), encoded by (peg.3202) or (peg.4764).
- 13-methyl-3-hydroxy-tetra-decanoyl-ACP ⇌ H2O + 13-methyl-trans-tetra-dec-2-enoyl-ACP in the cytosol. 13-methyl-3-hydroxy-tetra-decanoyl-ACP hydro-lyase (EC 4.2.1.0), encoded by peg.4467.
- NADH + H+ + 13-methyl-trans-tetra-dec-2-enoyl-ACP → NAD + 13-methyl-tetra-decanoyl-ACP in the cytosol. 13-methyl-trans-tetra-dec-2-enoyl-ACP:NAD+ oxidoreductase (A-specific) (EC 1.3.1.0), encoded by peg.4442.
- H+ + Malonyl-acyl-carrierprotein- + 13-methyl-tetra-decanoyl-ACP → CO2 + ACP + 15-methyl-3-oxo-hexa-decanoyl-ACP in the cytosol. 13-methyl-tetra-decanoyl-ACP:malonyl-[acyl-carrier-protein] C-acyltransferase (decarboxylating) (EC 2.3.1.0), encoded by (peg.4757 and peg.4760) or (peg.4757 and peg.5090 and peg.5092).
- NADPH + H+ + 15-methyl-3-oxo-hexa-decanoyl-ACP ⇌ NADP + 15-methyl-3-hydroxy-hexa-decanoyl-ACP in the cytosol. 15-methyl-3-oxo-hexa-decanoyl-ACP:NADP+ oxidoreductase (EC 1.1.1.0), encoded by (peg.3202) or (peg.4764).
- 15-methyl-3-hydroxy-hexa-decanoyl-ACP ⇌ H2O + 15-methyl-trans-hexa-dec-2-enoyl-ACP in the cytosol. 15-methyl-3-hydroxy-hexa-decanoyl-ACP hydro-lyase (EC 4.2.1.0), encoded by peg.4467.
- NADH + H+ + 15-methyl-trans-hexa-dec-2-enoyl-ACP → NAD + 15-methyl-hexa-decanoyl-ACP in the cytosol. 15-methyl-trans-hexa-dec-2-enoyl-ACP:NAD+ oxidoreductase (A-specific) (EC 1.3.1.0), encoded by peg.4442.
- NADPH + H+ + 4-methyl-3-oxo-pentanoyl-ACP ⇌ NADP + 4-methyl-3-hydroxy-pentanoyl-ACP in the cytosol. 4-methyl-3-oxo-pentanoyl-ACP:NADP+ oxidoreductase (EC 1.1.1.0), encoded by (peg.3202) or (peg.4764).
- 4-methyl-3-hydroxy-pentanoyl-ACP ⇌ H2O + 4-methyl-trans-pent-2-enoyl-ACP in the cytosol. 4-methyl-3-hydroxy-pentanoyl-ACP hydro-lyase (EC 4.2.1.0), encoded by peg.4467.
- NADH + H+ + 4-methyl-trans-pent-2-enoyl-ACP → NAD + 4-methyl-pentanoyl-ACP in the cytosol. 4-methyl-trans-pent-2-enoyl-ACP:NAD+ oxidoreductase (A-specific) (EC 1.3.1.0), encoded by peg.4442.
- H+ + Malonyl-acyl-carrierprotein- + 4-methyl-pentanoyl-ACP → CO2 + ACP + 6-methyl-3-oxo-heptanoyl-ACP in the cytosol. 4-methyl-pentanoyl-ACP:malonyl-[acyl-carrier-protein] C-acyltransferase (decarboxylating) (EC 2.3.1.0), encoded by (peg.4757 and peg.4760) or (peg.4757 and peg.5090 and peg.5092).
- NADPH + H+ + 6-methyl-3-oxo-heptanoyl-ACP ⇌ NADP + 6-methyl-3-hydroxy-heptanoyl-ACP in the cytosol. 6-methyl-3-oxo-heptanoyl-ACP:NADP+ oxidoreductase (EC 1.1.1.0), encoded by (peg.3202) or (peg.4764).
- 6-methyl-3-hydroxy-heptanoyl-ACP ⇌ H2O + 6-methyl-trans-hept-2-enoyl-ACP in the cytosol. 6-methyl-3-hydroxy-heptanoyl-ACP hydro-lyase (EC 4.2.1.0), encoded by peg.4467.
- NADH + H+ + 6-methyl-trans-hept-2-enoyl-ACP → NAD + 6-methyl-heptanoyl-ACP in the cytosol. 6-methyl-trans-hept-2-enoyl-ACP:NAD+ oxidoreductase (A-specific) (EC 1.3.1.0), encoded by peg.4442.
- H+ + Malonyl-acyl-carrierprotein- + 6-methyl-heptanoyl-ACP → CO2 + ACP + 8-methyl-3-oxo-nonanoyl-ACP in the cytosol. 6-methyl-heptanoyl-ACP:malonyl-[acyl-carrier-protein] C-acyltransferase (decarboxylating) (EC 2.3.1.0), encoded by (peg.4757 and peg.4760) or (peg.4757 and peg.5090 and peg.5092).
- NADPH + H+ + 8-methyl-3-oxo-nonanoyl-ACP ⇌ NADP + 8-methyl-3-hydroxy-nonanoyl-ACP in the cytosol. 8-methyl-3-oxo-nonanoyl-ACP:NADP+ oxidoreductase (EC 1.1.1.0), encoded by (peg.3202) or (peg.4764).
- 8-methyl-3-hydroxy-nonanoyl-ACP ⇌ H2O + 8-methyl-trans-non-2-enoyl-ACP in the cytosol. 8-methyl-3-hydroxy-nonanoyl-ACP hydro-lyase (EC 4.2.1.0), encoded by peg.4467.
- NADH + H+ + 8-methyl-trans-non-2-enoyl-ACP → NAD + 8-methyl-nonanoyl-ACP in the cytosol. 8-methyl-trans-non-2-enoyl-ACP:NAD+ oxidoreductase (A-specific) (EC 1.3.1.0), encoded by peg.4442.
- H+ + Malonyl-acyl-carrierprotein- + 8-methyl-nonanoyl-ACP → CO2 + ACP + 10-methyl-3-oxo-undecanoyl-ACP in the cytosol. 8-methyl-nonanoyl-ACP:malonyl-[acyl-carrier-protein] C-acyltransferase (decarboxylating) (EC 2.3.1.0), encoded by (peg.4757 and peg.4760) or (peg.4757 and peg.5090 and peg.5092).
- NADPH + H+ + 10-methyl-3-oxo-undecanoyl-ACP ⇌ NADP + 10-methyl-3-hydroxy-undecanoyl-ACP in the cytosol. 10-methyl-3-oxo-undecanoyl-ACP:NADP+ oxidoreductase (EC 1.1.1.0), encoded by (peg.3202) or (peg.4764).
- 10-methyl-3-hydroxy-undecanoyl-ACP ⇌ H2O + 10-methyl-trans-undec-2-enoyl-ACP in the cytosol. 10-methyl-3-hydroxy-undecanoyl-ACP hydro-lyase (EC 4.2.1.0), encoded by peg.4467.
- NADH + H+ + 10-methyl-trans-undec-2-enoyl-ACP → NAD + 10-methyl-undecanoyl-ACP in the cytosol. 10-methyl-trans-undec-2-enoyl-ACP:NAD+ oxidoreductase (A-specific) (EC 1.3.1.0), encoded by peg.4442.
- H+ + Malonyl-acyl-carrierprotein- + 10-methyl-undecanoyl-ACP → CO2 + ACP + 12-methyl-3-oxo-tridecanoyl-ACP in the cytosol. 10-methyl-undecanoyl-ACP:malonyl-[acyl-carrier-protein] C-acyltransferase (decarboxylating) (EC 2.3.1.0), encoded by (peg.4757 and peg.4760) or (peg.4757 and peg.5090 and peg.5092).
- NADPH + H+ + 12-methyl-3-oxo-tridecanoyl-ACP ⇌ NADP + 12-methyl-3-hydroxy-tridecanoyl-ACP in the cytosol. 12-methyl-3-oxo-tridecanoyl-ACP:NADP+ oxidoreductase (EC 1.1.1.0), encoded by (peg.3202) or (peg.4764).
- 12-methyl-3-hydroxy-tridecanoyl-ACP ⇌ H2O + 12-methyl-trans-tridec-2-enoyl-ACP in the cytosol. 12-methyl-3-hydroxy-tridecanoyl-ACP hydro-lyase (EC 4.2.1.0), encoded by peg.4467.
- NADH + H+ + 12-methyl-trans-tridec-2-enoyl-ACP → NAD + 12-methyl-tridecanoyl-ACP in the cytosol. 12-methyl-trans-tridec-2-enoyl-ACP:NAD+ oxidoreductase (A-specific) (EC 1.3.1.0), encoded by peg.4442.
- H+ + Malonyl-acyl-carrierprotein- + 12-methyl-tridecanoyl-ACP → CO2 + ACP + 14-methyl-3-oxo-pentadecanoyl-ACP in the cytosol. 12-methyl-tridecanoyl-ACP:malonyl-[acyl-carrier-protein] C-acyltransferase (decarboxylating) (EC 2.3.1.0), encoded by (peg.4757 and peg.4760) or (peg.4757 and peg.5090 and peg.5092).
- NADPH + H+ + 14-methyl-3-oxo-pentadecanoyl-ACP ⇌ NADP + 14-methyl-3-hydroxy-pentadecanoyl-ACP in the cytosol. 14-methyl-3-oxo-pentadecanoyl-ACP:NADP+ oxidoreductase (EC 1.1.1.0), encoded by (peg.3202) or (peg.4764).
- 14-methyl-3-hydroxy-pentadecanoyl-ACP ⇌ H2O + 14-methyl-trans-pentadec-2-enoyl-ACP in the cytosol. 14-methyl-3-hydroxy-pentadecanoyl-ACP hydro-lyase (EC 4.2.1.0), encoded by peg.4467.
- NADH + H+ + 14-methyl-trans-pentadec-2-enoyl-ACP → NAD + 14-methyl-pentadecanoyl-ACP in the cytosol. 14-methyl-trans-pentadec-2-enoyl-ACP:NAD+ oxidoreductase (A-specific) (EC 1.3.1.0), encoded by peg.4442.
- ATP + CoA + H+ + fa11 → PPi + AMP + fa11coa in the cytosol. FACOAL170(ISO) (EC 6.2.1.3), encoded by (peg.1256) or (peg.1549) or (peg.2163) or (peg.2169) or (peg.2547) or (peg.2569) or (peg.3178) or (peg.4020) or (peg.4766) or (peg.5260) or (peg.5297) or (peg.5652) or (peg.724) or (peg.727).
- NH3 [extracellular] ⇌ NH3 [cytosol]. Ammonia transport via diffusion, encoded by peg.2389.
- H2O + Heme + Farnesyldiphosphate ⇌ PPi + hemeO in the cytosol. Heme O synthase (EC 2.5.1.-), encoded by peg.2468.
- H2O [cytosol] + ATP [cytosol] + L-Arabinose [extracellular] → ADP [cytosol] + Phosphate [cytosol] + H+ [cytosol] + L-Arabinose [cytosol]. L-Arabinose-ABC transport, encoded by peg.5448 and peg.5449.
- H2O [cytosol] + ATP [cytosol] + met-L-ala-L [extracellular] → ADP [cytosol] + Phosphate [cytosol] + H+ [cytosol] + met-L-ala-L [cytosol]. Dipeptide transport via ABC system (met-ala) (EC 3.A.1.5.-), encoded by (peg.1288 and peg.1289) or (peg.2176 and peg.2177 and peg.2178 and peg.2179 and peg.2180) or (peg.2420) or (peg.2421 and peg.2422 and peg.2423 and peg.2447) or (peg.2910) or (peg.933 and peg.934) or (peg.935 and peg.936 and peg.937).
- H2O [cytosol] + ATP [cytosol] + L-Glutamine [extracellular] → ADP [cytosol] + Phosphate [cytosol] + L-Glutamine [cytosol] + H+ [cytosol]. L-Glutamine-ABC transport (EC 3.6.3.21, 7.4.2.1), encoded by (peg.1607 and peg.1608 and peg.1609) or (peg.2341).
- NADH + O2 + H+ + 4-Hydroxyphenylacetate → H2O + NAD + Homoprotocatechuate in the cytosol. 4-hydroxyphenylacetate,NADH:oxygen oxidoreductase (3-hydroxylating) (EC 1.14.13.3), encoded by peg.271.
- H2O [cytosol] + ATP [cytosol] + L-Valine [extracellular] → ADP [cytosol] + Phosphate [cytosol] + H+ [cytosol] + L-Valine [cytosol]. L-Valine-ABC transport (EC 3.6.3.22), encoded by (peg.2750 and peg.2751) or (peg.3293 and peg.3294 and peg.3295 and peg.3296) or (peg.3764 and peg.3765) or (peg.3766) or (peg.5340 and peg.5342) or (peg.5346) or (peg.5405) or (peg.679 and peg.680 and peg.730 and peg.731 and peg.732).
- H2O + O2 + Sarcosine → H2O2 + Glycine + Formaldehyde in the cytosol. Sarcosine:oxygen oxidoreductase (demethylating) (EC 1.5.3.1), encoded by peg.1393 and peg.1394 and peg.1395 and peg.1396.
- H2O [cytosol] + ATP [cytosol] + Ala-Leu [extracellular] → ADP [cytosol] + Phosphate [cytosol] + H+ [cytosol] + Ala-Leu [cytosol]. Dipeptide transport via ABC system (ala-leu) (EC 3.6.3.23, 3.A.1.5.-), encoded by (peg.1288 and peg.1289) or (peg.2176 and peg.2177 and peg.2178 and peg.2179 and peg.2180) or (peg.2420) or (peg.2421 and peg.2422 and peg.2423 and peg.2447) or (peg.2910) or (peg.933 and peg.934) or (peg.935 and peg.936 and peg.937).
- H2O [cytosol] + ATP [cytosol] + Thyminose [extracellular] → ADP [cytosol] + Phosphate [cytosol] + H+ [cytosol] + Thyminose [cytosol]. Deoxyribose transport via ABC system (EC 3.6.3.17), encoded by (peg.3951 and peg.3970 and peg.3971) or (peg.590 and peg.591 and peg.592).
- H2O [cytosol] + ATP [cytosol] + BET [extracellular] → ADP [cytosol] + Phosphate [cytosol] + H+ [cytosol] + BET [cytosol]. Betaine-ABC transport (EC 3.A.1.12.-), encoded by (peg.1451) or (peg.1453 and peg.1454) or (peg.665) or (peg.670).
- Mg_Mg [extracellular] → Mg_Mg [cytosol]. magnesium transport in/out via permease (no H+) (EC 1.A.35.-.-), encoded by peg.4625.
- NADPH + H+ + ALCTT ⇌ NADP + 2,3-Dihydroxy-isovalerate in the cytosol. 2,3-Dihydroxy-3-methylbutanoate:NADP+ oxidoreductase (isomerizing) (EC 1.1.1.86), encoded by (peg.3548) or (peg.729).
- H2O [cytosol] + ATP [cytosol] + Gly-Cys [extracellular] → ADP [cytosol] + Phosphate [cytosol] + Gly-Cys [cytosol]. Gly-Cys ABC transporters (EC 3.A.1.5.-), encoded by (peg.1288 and peg.1289) or (peg.2176 and peg.2177 and peg.2178 and peg.2179 and peg.2180) or (peg.2420) or (peg.2421 and peg.2422 and peg.2423 and peg.2447) or (peg.2910) or (peg.933 and peg.934) or (peg.935 and peg.936 and peg.937).
- NADH [cytosol] + NADP [cytosol] + 2 H+ [extracellular] ⇌ NAD [cytosol] + NADPH [cytosol] + 2 H+ [cytosol]. NAD(P) transhydrogenase (EC 1.6.1.1), encoded by peg.5143 and peg.5144 and peg.5145.
- H2O [cytosol] + ATP [cytosol] + L-methionine R-oxide [extracellular] → ADP [cytosol] + Phosphate [cytosol] + H+ [cytosol] + L-methionine R-oxide [cytosol]. L-methionine R-oxide transport via ABC system, encoded by (peg.2539) or (peg.4846 and peg.4847 and peg.4848) or (peg.601) or (peg.779) or (peg.780 and peg.781).
- H2O [cytosol] + ATP [cytosol] + L-Leucine [extracellular] → ADP [cytosol] + Phosphate [cytosol] + H+ [cytosol] + L-Leucine [cytosol]. L-Leucine-ABC transport (EC 3.6.3.22), encoded by (peg.2750 and peg.2751) or (peg.3293 and peg.3294 and peg.3295 and peg.3296) or (peg.3764 and peg.3765) or (peg.3766) or (peg.5340 and peg.5342) or (peg.5346) or (peg.5405) or (peg.679 and peg.680 and peg.730 and peg.731 and peg.732).
- H+ [extracellular] + HYXN [extracellular] ⇌ H+ [cytosol] + HYXN [cytosol]. Hypoxanthine ion-coupled transport, encoded by (peg.4887) or (peg.793).
- H2O + NAD + HYXN ⇌ NADH + H+ + XAN in the cytosol. Xanthine:NAD+ oxidoreductase (EC 1.17.1.4), encoded by peg.4828 and peg.4829.
- H+ [extracellular] + XAN [extracellular] ⇌ H+ [cytosol] + XAN [cytosol]. Xanthine ion-coupled transport (EC 2.A.40.-.-), encoded by peg.3485.
- H2O + NAD + XAN ⇌ NADH + H+ + Urate in the cytosol. xanthine:NAD+ oxidoreductase (EC 1.17.1.4), encoded by peg.4828 and peg.4829.
- PRPP + XAN → PPi + XMP in the cytosol. XMP:pyrophosphate phosphoribosyltransferase (EC 2.4.2.8), encoded by peg.5557.
- NADH + O2 + 2 H+ + 1-Hydroxy-2-naphthoate → H2O + NAD + CO2 + 1,2-Naphthalenediol in the cytosol. rxn03906 (EC 1.14.13.1), encoded by peg.2059.
- H2O + 2',3'-Cyclic GMP → Gp in the cytosol. 2',3'-Cyclic GMP 3'-nucleotidohydrolase (EC 3.1.4.16), encoded by peg.2995.
- ATP + H2CO3 + AIR → ADP + Phosphate + H+ + 5'-Phosphoribosyl-4-carboxy-5-aminoimidazole in the cytosol. NCAIR synthetase and NCAIR mutase, encoded by peg.3371 and peg.3372.
- ADP [cytosol] + Phosphate [cytosol] + 4 H+ [extracellular] ⇌ H2O [cytosol] + ATP [cytosol] + 3 H+ [cytosol]. ATP synthase (four protons for one ATP) (EC 3.6.3.14, 7.1.2.2), encoded by (peg.1995) or (peg.1996 and peg.1997 and peg.1998) or (peg.2002) or (peg.5298 and peg.5299 and peg.5300 and peg.5301 and peg.5302 and peg.5303 and peg.5304 and peg.5305 and peg.5334).
- H2O [cytosol] + ATP [cytosol] + Vitamin B12 [extracellular] → ADP [cytosol] + Phosphate [cytosol] + H+ [cytosol] + Vitamin B12 [cytosol]. Vitamin ABC transport, encoded by peg.4821.
- NADH + O2 + 2 H+ + 4-Hydroxymethylsalicylate → H2O + NAD + CO2 + 4-Hydroxymethylcatechol in the cytosol. salicylate,NADH:oxygen oxidoreductase (EC 1.14.13.1), encoded by peg.2059.
- H2O + NAD + Imidazole acetaldehyde ⇌ NADH + 2 H+ + 4-Imidazoleacetate in the cytosol. Imidazole acetaldehyde:NAD+ oxidoreductase (EC 1.2.1.3), encoded by (peg.3141) or (peg.5217).
- H2O + NAD + gamma-glutamyl-gamma-butyraldehyde ⇌ NADH + 2 H+ + gamma-Glutamyl-GABA in the cytosol. rxn05126 (EC 1.2.1.-), encoded by peg.348.
- H2O + NADP + gamma-glutamyl-gamma-butyraldehyde ⇌ NADPH + 2 H+ + gamma-Glutamyl-GABA in the cytosol. gamma-glutamyl-gamma aminobutyric acid dehydrogenase (EC 1.2.1.-), encoded by peg.348.
- NADPH + 2 O2 + 2 NO ⇌ NADP + H+ + 2 Nitrate in the cytosol. nitric oxide, NADPH2:oxygen oxidoreductase (EC 1.14.12.17), encoded by peg.5639.
- NADH + 2 O2 + 2 NO ⇌ NAD + H+ + 2 Nitrate in the cytosol. nitric oxide, NAD(P)H2:oxygen oxidoreductase (EC 1.14.12.17), encoded by peg.5639.
- H+ [extracellular] + Nitrate [extracellular] ⇌ H+ [cytosol] + Nitrate [cytosol]. nitrate transport in via proton symport, encoded by (peg.1194) or (peg.1227) or (peg.4243 and peg.4244) or (peg.5269).
- H2O + alpha-Methyl-D-glucoside ⇌ D-Glucose + Methanol in the cytosol. beta-glucosidase (methyl-alpha-D-glucoside) (EC 3.2.1.21), encoded by peg.1706.
- H2O + CELB ⇌ 2 D-Glucose in the cytosol. 1,4-beta-D-Glucan glucohydrolase (EC 3.2.1.74), encoded by peg.1706.
- H2O + beta-Methylglucoside ⇌ D-Glucose + Methanol in the cytosol. beta-glucosidase (EC 3.2.1.21), encoded by peg.1706.
- Maltose + Amylotriose ⇌ D-Glucose + Maltotetraose in the cytosol. Amylomaltase (maltotriose) (EC 2.4.1.25, 2.4.1.8, 3.2.1.20), encoded by peg.3904.
- Maltose + Maltotetraose ⇌ D-Glucose + Maltopentaose in the cytosol. Amylomaltase (maltotetraose) (EC 2.4.1.25, 2.4.1.8, 3.2.1.20), encoded by peg.3904.
- Maltose + Maltopentaose ⇌ D-Glucose + Maltohexaose in the cytosol. Amylomaltase (maltopentaose) (EC 2.4.1.25, 2.4.1.8, 3.2.1.20), encoded by peg.3904.
- Maltose + Maltohexaose ⇌ D-Glucose + Maltoheptaose in the cytosol. Amylomaltase (maltohexaose) (EC 2.4.1.25), encoded by peg.3904.
- H+ [extracellular] + Inosine [extracellular] ⇌ H+ [cytosol] + Inosine [cytosol]. INSt2r, encoded by peg.2012.
- H2O [cytosol] + ATP [cytosol] + K+ [extracellular] → ADP [cytosol] + Phosphate [cytosol] + H+ [cytosol] + K+ [cytosol]. Potassium ABC transporter (EC 3.6.3.10, 3.6.3.12, 7.2.2.d), encoded by peg.3521 and peg.3522 and peg.3523.
- H2O [cytosol] + ATP [cytosol] + methanesulfonate [extracellular] → ADP [cytosol] + Phosphate [cytosol] + H+ [cytosol] + methanesulfonate [cytosol]. methanesulfonate transport via ABC system, encoded by peg.3993 and peg.3994.
- O2 + FMNH2 + methanesulfonate → H2O + FMN + Formaldehyde + Sulfite in the cytosol. FMNH2-dependent monooxygenase (methanesulfonate) (EC 1.14.14.34), encoded by peg.3995.
- H2O [cytosol] + ATP [cytosol] + Phosphate [extracellular] ⇌ ADP [cytosol] + 2 Phosphate [cytosol] + H+ [cytosol]. Orthophosphate-ABC transport (EC 3.6.3.27, 3.A.1.7.-, 7.3.2.1), encoded by peg.3924 and peg.3925 and peg.3927 and peg.3926.
- 2 H2O + NAD + Glucurone ⇌ NADH + 3 H+ + D-Glucarate in the cytosol. D-Glucuronolactone:NAD+ oxidoreductase (EC 1.2.1.3), encoded by peg.463.
- H+ + hexadecanoyl-acp + Malonyl-acyl-carrierprotein- → CO2 + ACP + 3-Oxooctodecanoyl-ACP in the cytosol. 3-Oxooctodecanoyl-ACP:malonyl-[acyl-carrier-protein] C-acyltransferase (decarboxylating) (EC 2.3.1.0), encoded by (peg.4757 and peg.4760) or (peg.4757 and peg.5090 and peg.5092).
- NADPH + H+ + 3-Oxooctodecanoyl-ACP ⇌ NADP + 3-Hydroxyoctodecanoyl-ACP in the cytosol. 3-Hydroxyoctodecanoyl-ACP:NADP+ oxidoreductase (EC 1.1.1.0), encoded by (peg.3202) or (peg.4764).
- 3-Hydroxyoctodecanoyl-ACP ⇌ H2O + trans-Octodec-2-enoyl-ACP in the cytosol. trans-Octodec-2-enoyl-ACP hydro-lyase (EC 4.2.1.0), encoded by peg.4467.
- NADH + H+ + trans-Octodec-2-enoyl-ACP → NAD + Octodecanoyl-ACP in the cytosol. trans-Octodec-2-enoyl-ACP:NAD+ oxidoreductase (A-specific) (EC 1.3.1.0), encoded by peg.4442.
- (S)-3-Hydroxytetradecanoyl-CoA ⇌ H2O + (2E)-Tetradecenoyl-CoA in the cytosol. (S)-3-Hydroxytetradecanoyl-CoA hydro-lyase (EC 4.2.1.17), encoded by (peg.2435) or (peg.2437) or (peg.2954) or (peg.3037) or (peg.3997) or (peg.4076) or (peg.981 and peg.982).
- NADH + H+ + (2E)-Tetradecenoyl-CoA → NAD + Myristoyl-CoA in the cytosol. acyl-CoA dehydrogenase (tetradecanoyl-CoA) (EC 1.3.99.3), encoded by (peg.1255) or (peg.2765).
- Arsenite [cytosol] ⇌ Arsenite [extracellular]. arsenite transporter via uniport, encoded by peg.5335.
- H2O [cytosol] + ATP [cytosol] + Gly-Tyr [extracellular] → ADP [cytosol] + Phosphate [cytosol] + Gly-Tyr [cytosol]. Gly-Try ABC transporters (EC 3.A.1.5.-), encoded by (peg.1288 and peg.1289) or (peg.2176 and peg.2177 and peg.2178 and peg.2179 and peg.2180) or (peg.2420) or (peg.2421 and peg.2422 and peg.2423 and peg.2447) or (peg.2910) or (peg.933 and peg.934) or (peg.935 and peg.936 and peg.937).
- H2O [cytosol] + ATP [cytosol] + Sulfate [extracellular] → ADP [cytosol] + Phosphate [cytosol] + Sulfate [cytosol] + H+ [cytosol]. Sulfate-ABC transport (EC 3.6.3.25), encoded by (peg.2795 and peg.3973 and peg.3974) or (peg.3973 and peg.3974 and peg.3975 and peg.3976).
- H2O + ATP + GTP + Sulfate ⇌ Phosphate + PPi + GDP + APS in the cytosol. Sulfate adenyltransferase (EC 2.7.7.4), encoded by peg.3356 and peg.3357.
- Sulfate [extracellular] + H+ [extracellular] ⇌ Sulfate [cytosol] + H+ [cytosol]. sulfate transport in via proton symport (EC 2.A.53.-.-), encoded by UNIVERSAL.
- Phosphate + Nicotinate D-ribonucleoside ⇌ Niacin + Ribose 1-phosphate in the cytosol. Nicotinate D-ribonucleoside:orthophosphate ribosyltransferase (EC 2.4.2.1), encoded by peg.1822.
- Phosphate + N-Ribosylnicotinamide ⇌ Nicotinamide + Ribose 1-phosphate in the cytosol. N-Ribosylnicotinamide:orthophosphate ribosyltransferase (EC 2.4.2.1), encoded by peg.1822.
- NADH [cytosol] + 4.5 H+ [cytosol] + Ubiquinone-8 [cytosol] ⇌ NAD [cytosol] + 3.5 H+ [extracellular] + Ubiquinol-8 [cytosol]. NADH dehydrogenase (ubiquinone-8 & 3.5 protons) (EC 1.6.5.3), encoded by peg.3561 and peg.3562 and peg.3563 and peg.3564 and peg.3565 and peg.3566 and peg.3567 and peg.3568 and peg.3569 and peg.3570 and peg.3571 and peg.3572 and peg.3573 and peg.3574.
- H+ [extracellular] + Cytidine [extracellular] ⇌ H+ [cytosol] + Cytidine [cytosol]. Cytidine ion-coupled transport, encoded by peg.2012.
- ITP + Cytidine ⇌ CMP + IDP in the cytosol. ITP:cytidine 5'-phosphotransferase (EC 2.7.1.48), encoded by peg.4862.
- ATP + CoA + H+ + fa1 → PPi + AMP + fa1coa in the cytosol. FACOAL140(ISO) (EC 6.2.1.3), encoded by (peg.1256) or (peg.1549) or (peg.2163) or (peg.2169) or (peg.2547) or (peg.2569) or (peg.3178) or (peg.4020) or (peg.4766) or (peg.5260) or (peg.5297) or (peg.5652) or (peg.724) or (peg.727).
- H+ [extracellular] + Deoxyguanosine [extracellular] ⇌ H+ [cytosol] + Deoxyguanosine [cytosol]. deoxyguanosine transport in via proton symport, encoded by peg.2012.
- H2O [cytosol] + ATP [cytosol] + Isethionate [extracellular] → ADP [cytosol] + Phosphate [cytosol] + H+ [cytosol] + Isethionate [cytosol]. Isethionate transport via ABC system, encoded by peg.3993 and peg.3994.
- O2 + FMNH2 + Isethionate → H2O + FMN + Sulfite + Glycolaldehyde in the cytosol. FMNH2-dependent monooxygenase (EC 1.14.14.5), encoded by peg.3995.
- H2O + NAD + Glycolaldehyde ⇌ NADH + 2 H+ + Glycolate in the cytosol. glycolaldehyde:NAD+ oxidoreductase (EC 1.2.1.21), encoded by GAPFILLING.
- O2 + Glycolate → H2O2 + Glyoxalate in the cytosol. (S)-2-Hydroxy-acid:oxygen 2-oxidoreductase (EC 1.1.3.15), encoded by peg.5671.
- 2-Oxoglutarate [extracellular] + H+ [extracellular] ⇌ 2-Oxoglutarate [cytosol] + H+ [cytosol]. 2-oxoglutarate transport in via proton symport (EC 2.A.1.6.-), encoded by (peg.1539) or (peg.3944) or (peg.888).
- O2 + 2-Oxoglutarate + Taurine → CO2 + Succinate + Sulfite + Aminoacetaldehyde in the cytosol. Taurine, 2-oxoglutarate:O2 oxidoreductase (sulfite-forming) (EC 1.14.11.17), encoded by peg.1556.
- Cl- [extracellular] ⇌ Cl- [cytosol]. chlorideion transport out via diffusion, encoded by (peg.1916) or (peg.318) or (peg.4106) or (peg.4606) or (peg.993).
- H2O + 1,3-Bisphospho-D-glycerate → Phosphate + 2 H+ + 3-Phosphoglycerate in the cytosol. 3-Phospho-D-glyceroyl phosphate phosphohydrolase (EC 3.6.1.7), encoded by peg.2265.
- NADH + H+ + Ubiquinone-8 → NAD + Ubiquinol-8 in the cytosol. NADH dehydrogenase (ubiquinone-8 ) (EC 1.6.5.2, 1.6.5.3, 1.6.5.9), encoded by peg.1818.
- H2O [cytosol] + ATP [cytosol] + gly-glu-L [extracellular] → ADP [cytosol] + Phosphate [cytosol] + H+ [cytosol] + gly-glu-L [cytosol]. Dipeptide transport via ABC system (gly-glu), encoded by (peg.1288 and peg.1289) or (peg.2176 and peg.2177 and peg.2178 and peg.2179 and peg.2180) or (peg.2420) or (peg.2421 and peg.2422 and peg.2423 and peg.2447) or (peg.2910) or (peg.933 and peg.934) or (peg.935 and peg.936 and peg.937).
- H2O [cytosol] + ATP [cytosol] + Spermidine [extracellular] → ADP [cytosol] + Phosphate [cytosol] + H+ [cytosol] + Spermidine [cytosol]. Spermidine-ABC transport (EC 3.6.3.31), encoded by (peg.1784 and peg.1785 and peg.1786 and peg.1787 and peg.2598) or (peg.1784 and peg.1785 and peg.1786 and peg.1787 and peg.303) or (peg.1784 and peg.1785 and peg.1786 and peg.1787 and peg.340 and peg.341 and peg.342) or (peg.1784 and peg.1785 and peg.1786 and peg.1787 and peg.4415 and peg.4416 and peg.4417 and peg.4418).
- Mn2+ [extracellular] + H+ [extracellular] → Mn2+ [cytosol] + H+ [cytosol]. manganese transport in via proton symport (EC 2.A.55.-.-), encoded by (peg.2041 and peg.2560) or (peg.2041 and peg.4414) or (peg.2041 and peg.949).
- H2O + 3 H+ + Allophanate → 2 CO2 + 2 NH3 in the cytosol. Urea-1-carboxylate amidohydrolase (EC 3.5.1.54), encoded by (peg.2452 and peg.2453) or (peg.2453 and peg.386).
- NAD + TTP ⇌ NADP + dTDP in the cytosol. NAD kinase (dTTP) (EC 2.7.1.23), encoded by peg.5542.
- dTDP-rhamnose + kdo-phospho-heptosyl-phospho-heptosyl-heptosyl-kdo2-lipidA ⇌ dTDP + inner core oligosaccharide lipid A in the cytosol. rhamnosyltransferase I (LPS core biosynthesis), encoded by INITIALGAPFILLING.
- UDP-glucose + inner core oligosaccharide lipid A ⇌ UDP + glucosyl-inner core oligosaccharide lipid A in the cytosol. glucosyltransferase I (LPS core synthesis) (EC 2.4.1.-), encoded by INITIALGAPFILLING.
- UDP-glucose + glucosyl-inner core oligosaccharide lipid A ⇌ UDP + galactosyl-glucosyl-inner core oligosaccharide lipid A in the cytosol. galactosyltransferase I (LPS core synthesis) (EC 2.4.1.-), encoded by INITIALGAPFILLING.
- UDP-glucose + galactosyl-glucosyl-inner core oligosaccharide lipid A ⇌ UDP + glucosyl-galactosyl-glucosyl-inner core oligosaccharide lipid A in the cytosol. glucosyltransferase II (LPS core synthesis) (EC 2.4.1.-), encoded by INITIALGAPFILLING.
- UDP-glucose + glucosyl-galactosyl-glucosyl-inner core oligosaccharide lipid A ⇌ UDP + glucosyl-glucosyl-galactosyl-glucosyl-inner core oligosaccharide lipid A in the cytosol. glucosyltransferase III (LPS core synthesis) (EC 2.4.1.-), encoded by INITIALGAPFILLING.
- ADP-L-glycero-D-manno-heptose + glucosyl-glucosyl-galactosyl-glucosyl-inner core oligosaccharide lipid A ⇌ ADP + core oligosaccharide lipid A in the cytosol. heptosyltransferase IV (LPS core synthesis) (EC 2.4.1.56), encoded by INITIALGAPFILLING.
- H2O [cytosol] + ATP [cytosol] + Molybdate [extracellular] → ADP [cytosol] + Phosphate [cytosol] + H+ [cytosol] + Molybdate [cytosol]. molybdate transport via ABC system (EC 3.6.3.29, 3.A.1.8.-), encoded by peg.1833 and peg.1834 and peg.1835.
- H2O [cytosol] + ATP [cytosol] + Sulfoacetate [extracellular] → ADP [cytosol] + Phosphate [cytosol] + H+ [cytosol] + Sulfoacetate [cytosol]. sulfoacetate transport via ABC system, encoded by peg.3993 and peg.3994.
- O2 + FMNH2 + Sulfoacetate → H2O + Glyoxalate + FMN + Sulfite in the cytosol. FMNH2-dependent monooxygenase (sulfoacetate), encoded by peg.3995.
- NAD + (S)-3-Hydroxyhexadecanoyl-CoA ⇌ NADH + H+ + 3-Oxopalmitoyl-CoA in the cytosol. (S)-3-Hydroxyhexadecanoyl-CoA:NAD+ oxidoreductase (EC 1.1.1.35), encoded by peg.4076.
- L-Proline [extracellular] ⇌ L-Proline [cytosol]. EX_pro_L_e, encoded by (peg.1198) or (peg.3875).
- H+ [extracellular] + L-Proline [extracellular] ⇌ H+ [cytosol] + L-Proline [cytosol]. L-proline transport in via proton symport, encoded by (peg.1198) or (peg.3875).
- H+ + Tartrate → CO2 + Glycerate in the cytosol. (R,R)-Tartrate carboxy-lyase (EC 4.1.1.73), encoded by peg.440.
- H+ [extracellular] + Uridine [extracellular] ⇌ H+ [cytosol] + Uridine [cytosol]. Uridine ion-coupled transport, encoded by peg.2012.
- H2O [cytosol] + ATP [cytosol] + Glycerol-3-phosphate [extracellular] → ADP [cytosol] + Phosphate [cytosol] + H+ [cytosol] + Glycerol-3-phosphate [cytosol]. sn-Glycerol ABC transport (EC 3.6.3.20, 7.6.2.j), encoded by (peg.5320 and peg.5322 and peg.5323) or (peg.5664).
- ATP + Nicotinamide ribonucleotide ⇌ NAD + PPi in the cytosol. ATP:nicotinamide-nucleotide adenylyltransferase (EC 2.7.7.18), encoded by peg.3512.
- H2O [cytosol] + ATP [cytosol] + L-Histidine [extracellular] → ADP [cytosol] + Phosphate [cytosol] + H+ [cytosol] + L-Histidine [cytosol]. L-Histidine-ABC transport (EC 3.6.3.21), encoded by (peg.3149 and peg.3150 and peg.3151 and peg.3152) or (peg.4586 and peg.4587 and peg.4602) or (peg.644) or (peg.964 and peg.965 and peg.966).
- NADP + 2 GSH ⇌ NADPH + H+ + Oxidized glutathione in the cytosol. glutathione:NADP+ oxidoreductase (EC 1.8.1.7), encoded by peg.2562.
- NAD + (S)-Hydroxyoctanoyl-CoA ⇌ NADH + H+ + 3-Oxooctanoyl-CoA in the cytosol. (S)-Hydroxyoctanoyl-CoA:NAD+ oxidoreductase (EC 1.1.1.35), encoded by peg.4076.
- Formate [cytosol] + 3 H+ [cytosol] + Ubiquinone-8 [cytosol] → CO2 [cytosol] + 2 H+ [extracellular] + Ubiquinol-8 [cytosol]. formate dehydrogenase (quinone-8: 2 protons) (EC 1.2.2.1), encoded by peg.1714 and peg.1715 and peg.1716.
- H2O + 4-Nitrophenyl phosphate → Phosphate + H+ + PNP in the cytosol. 4-Nitrophenyl phosphate phosphohydrolase (EC 3.1.3.1), encoded by (peg.2863 and peg.2903) or (peg.3619).
- ATP + CoA + H+ + fa4 → PPi + AMP + fa4coa in the cytosol. FACOAL150(anteiso) (EC 6.2.1.3), encoded by (peg.1256) or (peg.1549) or (peg.2163) or (peg.2169) or (peg.2547) or (peg.2569) or (peg.3178) or (peg.4020) or (peg.4766) or (peg.5260) or (peg.5297) or (peg.5652) or (peg.724) or (peg.727).
- NAD + (3S)-3-Hydroxyadipyl-CoA ⇌ NADH + H+ + 3-Oxoadipyl-CoA in the cytosol. (S)-3-hydroxyacyl-CoA:NAD+ oxidoreductase (EC 1.1.1.35), encoded by peg.4076.
- NAD + (S)-3-Hydroxydodecanoyl-CoA ⇌ NADH + H+ + 3-Oxododecanoyl-CoA in the cytosol. (S)-3-Hydroxydodecanoyl-CoA:NAD+ oxidoreductase (EC 1.1.1.35), encoded by peg.4076.
- H2O + NADP + 4-Aminobutanal ⇌ NADPH + 2 H+ + GABA in the cytosol. 4-Aminobutyraldehyde:NAD+ oxidoreductase (EC 1.2.1.3), encoded by (peg.3141) or (peg.5217).
- H2O + NAD + 4-Aminobutanal ⇌ NADH + 2 H+ + GABA in the cytosol. 4-aminobutanal:NAD+ 1-oxidoreductase (EC 1.2.1.3), encoded by (peg.3141) or (peg.5217).
- H2O [cytosol] + ATP [cytosol] + Cys-Gly [extracellular] → ADP [cytosol] + Phosphate [cytosol] + H+ [cytosol] + Cys-Gly [cytosol]. Dipeptide transport via ABC system (cgly) (EC 3.6.3.23, 3.A.1.5.-), encoded by (peg.1288 and peg.1289) or (peg.2176 and peg.2177 and peg.2178 and peg.2179 and peg.2180) or (peg.2420) or (peg.2421 and peg.2422 and peg.2423 and peg.2447) or (peg.2910) or (peg.933 and peg.934) or (peg.935 and peg.936 and peg.937).
- Arsenate [cytosol] → Arsenate [extracellular]. Arsenate transporter, encoded by peg.5335.
- NAD + Tartrate ⇌ NADH + H+ + Oxaloglycolate in the cytosol. tartrate dehydrogenase (EC 1.1.1.93), encoded by peg.440.
- NAD + meso-Tartrate ⇌ NADH + H+ + Oxaloglycolate in the cytosol. meso-Tartaric acid:NAD+ oxidoreductase (EC 1.1.1.93), encoded by peg.440.
- 24 UDP-N-acetylglucosamine + Palmitoyllipoteichoic acid (n=24), linked, unsubstituted ⇌ 24 UDP + Palmitoyllipoteichoic acid (n=24), linked, N-acetyl-D-glucosamine in the cytosol. palmitoyl-lipoteichoic acid synthesis (n=24), linked, N-acetylglucosamine substituted (EC 2.7.8.-), encoded by peg.4998 and peg.5000.
- 24 UDP-N-acetylglucosamine + Myristoyllipoteichoic acid (n=24), linked, unsubstituted ⇌ 24 UDP + Myristoyllipoteichoic acid (n=24), linked, N-acetyl-D-glucosamine in the cytosol. myristoyl-lipoteichoic acid synthesis (n=24), linked, N-acetylglucosamine substituted (EC 2.7.8.-), encoded by peg.4998 and peg.5000.
- ATP + CoA + H+ + fa3 → PPi + AMP + fa3coa in the cytosol. FACOAL150(ISO) (EC 6.2.1.3), encoded by (peg.1256) or (peg.1549) or (peg.2163) or (peg.2169) or (peg.2547) or (peg.2569) or (peg.3178) or (peg.4020) or (peg.4766) or (peg.5260) or (peg.5297) or (peg.5652) or (peg.724) or (peg.727).
- H2O + DKDI → H+ + DKH in the cytosol. rxn03931 (EC 3.7.1.-), encoded by peg.3761.
- H+ [extracellular] + Thymidine [extracellular] ⇌ H+ [cytosol] + Thymidine [cytosol]. Thymidine ion-coupled transport, encoded by peg.2012.
- 24 UDP-N-acetylglucosamine + Anteisoheptadecanoyllipoteichoic acid (n=24), linked, unsubstituted ⇌ 24 UDP + Anteisoheptadecanoyllipoteichoic acid (n=24), linked, N-acetyl-D-glucosamine in the cytosol. anteisoheptadecanoyl-lipoteichoic acid synthesis (n=24), linked, N-acetylglucosamine substituted (EC 2.7.8.-), encoded by peg.4998 and peg.5000.
- Isopentenyldiphosphate + Farnesyldiphosphate → PPi + Geranylgeranyl diphosphate in the cytosol. trans,trans-Farnesyl-diphosphate:isopentenyl-diphosphate (EC 2.5.1.29), encoded by (peg.1812) or (peg.5582).
- 2 Geranylgeranyl diphosphate → PPi + Prephytoene diphosphate in the cytosol. Geranylgeranyl-diphosphate:geranylgeranyl-diphosphate (EC 2.5.1.32), encoded by (peg.1612) or (peg.3913).
- Prephytoene diphosphate → PPi + Phytoene in the cytosol. prephytoene diphosphate:geranylgeranyl-diphosphate (EC 2.5.1.32), encoded by (peg.1612) or (peg.3913).
- Prephytoene diphosphate → PPi + 15-cis-Phytoene in the cytosol. prephytoene diphosphate:geranylgeranyl-diphosphate (EC 2.5.1.32), encoded by (peg.1612) or (peg.3913).
- Isopentenyldiphosphate + Geranylgeranyl diphosphate → PPi + pendp in the cytosol. GGTT (EC 2.5.1.81), encoded by (peg.1812) or (peg.5582).
- Isopentenyldiphosphate + pendp → PPi + all-trans-Hexaprenyl diphosphate in the cytosol. PPTT (EC 2.5.1.33), encoded by (peg.1812) or (peg.5582).
- Isopentenyldiphosphate + all-trans-Hexaprenyl diphosphate → PPi + all-trans-Heptaprenyl diphosphate in the cytosol. trans-hexaprenyltranstransferase (EC 2.5.1.30), encoded by (peg.1812) or (peg.5582).
- Isopentenyldiphosphate + all-trans-Heptaprenyl diphosphate → PPi + Farnesylfarnesylgeraniol in the cytosol. rxn12008 (EC 2.5.1.-), encoded by (peg.1812) or (peg.5582).
- K+ [extracellular] ⇌ K+ [cytosol]. Potassium uptake (EC 1.A.1.-.-), encoded by peg.4630.
- AMP + H+ + Triphosphate ⇌ ADP + PPi in the cytosol. adenylate kinase (Inorganic triphosphate) (EC 2.7.4.3), encoded by peg.3203.
- H2O [cytosol] + ATP [cytosol] + ethanesulfonate [extracellular] → ADP [cytosol] + Phosphate [cytosol] + H+ [cytosol] + ethanesulfonate [cytosol]. ethanesulfonate transport via ABC system, encoded by peg.3993 and peg.3994.
- O2 + FMNH2 + ethanesulfonate → H2O + FMN + Acetaldehyde + Sulfite in the cytosol. FMNH2-dependent monooxygenase (ethanesulfonate), encoded by peg.3995.